A KEGG organism pathway
Organism: Corynebacterium diphtheriae HC02 (Prokaryotes > Bacteria > Actinomycetota > Corynebacterium)
Genes are placed on KEGG's reference pathway by orthology. The organism may not use every step.

## Reaction sequence 1
(1) Pyruvate + Thiamin diphosphate => 2-(alpha-Hydroxyethyl)thiamine diphosphate. Pyruvate + Thiamin diphosphate <=> 2-(alpha-Hydroxyethyl)thiamine diphosphate + CO2 (R00014, EC 1.2.4.1). Catalysed by pyruvate dehydrogenase E1 component: aceE (CDHC02_1557).
(2) 2-(alpha-Hydroxyethyl)thiamine diphosphate + Enzyme N6-(lipoyl)lysine <=> [Dihydrolipoyllysine-residue acetyltransferase] S-acetyldihydrolipoyllysine + Thiamin diphosphate (R03270, EC 1.2.4.1). Catalysed by pyruvate dehydrogenase E1 component: aceE.
(3) [Dihydrolipoyllysine-residue acetyltransferase] S-acetyldihydrolipoyllysine <=> Acetyl-CoA + Enzyme N6-(dihydrolipoyl)lysine. Acetyl-CoA + Enzyme N6-(dihydrolipoyl)lysine <=> CoA + [Dihydrolipoyllysine-residue acetyltransferase] S-acetyldihydrolipoyllysine (R02569, EC 2.3.1.12). Catalysed by pyruvate dehydrogenase E2 component (dihydrolipoyllysine-residue acetyltransferase): sucB (CDHC02_1523).
- Alternative to steps 1-3: Pyruvate => Acetyl-CoA. Pyruvate + CoA + NAD+ <=> Acetyl-CoA + CO2 + NADH + H+ (R00209, EC 1.2.1.104). Catalysed by pyruvate dehydrogenase E1 component: aceE; dihydrolipoyl dehydrogenase: lpd (CDHC02_0319); pyruvate dehydrogenase E2 component (dihydrolipoyllysine-residue acetyltransferase): sucB.
(4) Enzyme N6-(dihydrolipoyl)lysine <=> Enzyme N6-(lipoyl)lysine. Enzyme N6-(dihydrolipoyl)lysine + NAD+ <=> Enzyme N6-(lipoyl)lysine + NADH + H+ (R07618, EC 1.8.1.4). Catalysed by dihydrolipoyl dehydrogenase: lpd.

## Reaction sequence 2
(1) Acetyl-CoA <=> Acetyl phosphate. Acetyl-CoA + Orthophosphate <=> CoA + Acetyl phosphate (R00230, EC 2.3.1.8). Catalysed by phosphate acetyltransferase: pta (CDHC02_1957).
(2) Acetyl phosphate <=> Acetate. ATP + Acetate <=> ADP + Acetyl phosphate (R00315, EC 2.7.2.1). Catalysed by acetate kinase: ackA (CDHC02_1956).

## Reaction sequence 3
(1) Phosphoenolpyruvate + CO2 => Oxaloacetate. Orthophosphate + Oxaloacetate <=> H2O + Phosphoenolpyruvate + CO2 (R00345, EC 4.1.1.31). Catalysed by phosphoenolpyruvate carboxylase: ppc (CDHC02_1032).
(2) Oxaloacetate <=> (S)-Malate. (S)-Malate + NAD+ <=> Oxaloacetate + NADH + H+ (R00342, EC 1.1.1.37). Catalysed by malate dehydrogenase: mdh (CDHC02_1715).

## Further reactions
- Phosphoenolpyruvate => Pyruvate. ATP + Pyruvate <=> ADP + Phosphoenolpyruvate (R00200, EC 2.7.1.40). Catalysed by pyruvate kinase: pyk (CDHC02_1440).
- Acetyl phosphate => Acetate. Acetyl phosphate + H2O <=> Acetate + Orthophosphate (R00317, EC 3.6.1.7). Catalysed by acylphosphatase: CDHC02_1427.
- Acetyl-CoA + Formate <=> Pyruvate. Acetyl-CoA + Formate <=> CoA + Pyruvate (R00212, EC 2.3.1.54). Catalysed by formate C-acetyltransferase: pflB (CDHC02_0332).
- Pyruvate => Oxaloacetate. ATP + Pyruvate + HCO3- <=> ADP + Orthophosphate + Oxaloacetate (R00344, EC 6.4.1.1). Catalysed by pyruvate carboxylase: pyc (CDHC02_0592).
- Pyruvate => Acetate. Pyruvate + Ubiquinone + H2O <=> Acetate + Ubiquinol + CO2 (R03145, EC 1.2.5.1). Catalysed by pyruvate dehydrogenase (quinone): CDHC02_1844.
- Acetate <=> Acetyl-CoA. Succinyl-CoA + Acetate <=> Acetyl-CoA + Succinate (R10343, EC 2.8.3.18). Catalysed by succinyl-CoA:acetate CoA-transferase: cat1 (CDHC02_1807).
- Acetyl-CoA => Malonyl-CoA. ATP + Acetyl-CoA + HCO3- <=> ADP + Orthophosphate + Malonyl-CoA (R00742, EC 6.4.1.2). Catalysed by acetyl-CoA/propionyl-CoA/long-chain acyl-CoA carboxylase, biotin carboxylase, biotin carboxyl carrier protein: accBC (CDHC02_0595).
- Acetyl-CoA => alpha-Isopropylmalate. alpha-Isopropylmalate + CoA <=> Acetyl-CoA + 3-Methyl-2-oxobutanoic acid + H2O (R01213, EC 2.3.3.13). Catalysed by 2-isopropylmalate synthase: leuA (CDHC02_0220).
- Phosphoenolpyruvate => Pyruvate. Nucleoside triphosphate + Pyruvate <=> NDP + Phosphoenolpyruvate (R02320, EC 2.7.1.40). Catalysed by pyruvate kinase: pyk.
- Oxaloacetate <=> Phosphoenolpyruvate. GTP + Oxaloacetate <=> GDP + Phosphoenolpyruvate + CO2 (R00431, EC 4.1.1.32). Catalysed by phosphoenolpyruvate carboxykinase (GTP): pck (CDHC02_2064).
- Oxaloacetate <=> Phosphoenolpyruvate. ITP + Oxaloacetate <=> IDP + Phosphoenolpyruvate + CO2 (R00726, EC 4.1.1.32). Catalysed by phosphoenolpyruvate carboxykinase (GTP): pck.
- (S)-Malate <=> Fumarate. (S)-Malate <=> Fumarate + H2O (R01082, EC 4.2.1.2). Catalysed by fumarate hydratase, class II: fum (CDHC02_0843).
- (S)-Malate <=> Oxaloacetate. (S)-Malate + FAD <=> Oxaloacetate + FADH2 (R01257, EC 1.1.5.4). Catalysed by malate dehydrogenase (quinone): mqo (CDHC02_1389).
- (S)-Lactate <=> Pyruvate. (S)-Lactate + NAD+ <=> Pyruvate + NADH + H+ (R00703, EC 1.1.1.27). Catalysed by L-lactate dehydrogenase: ldh1 (CDHC02_0376), CDHC02_2116.
- Acetaldehyde <=> Acetate. Acetaldehyde + NADP+ + H2O <=> Acetate + NADPH + H+ (R00711, EC 1.2.1.-). Catalysed by aldehyde dehydrogenase: aldA (CDHC02_2011).
- Ethanol <=> Acetaldehyde. Ethanol + NAD+ <=> Acetaldehyde + NADH + H+ (R00754, EC 1.1.1.1). Catalysed by alcohol dehydrogenase, propanol-preferring: adhA (CDHC02_2010).
- (R)-S-Lactoylglutathione => (R)-Lactate. (R)-S-Lactoylglutathione + H2O <=> Glutathione + (R)-Lactate (R01736, EC 3.1.2.6). Catalysed by hydroxyacylglutathione hydrolase: CDHC02_1265.

## Compounds on the reference map, across all species
Pyruvate; Acetyl-CoA; Acetate; Oxaloacetate; Succinate; Formate; Thiamin diphosphate; Phosphoenolpyruvate; Malonyl-CoA; Acetaldehyde; Fumarate; (S)-Malate; (S)-Lactate; Acetyl phosphate; (R)-Lactate; Acetoacetyl-CoA; (S)-Lactaldehyde; Ethanol; Methylglyoxal; (R)-Lactaldehyde; (R)-2-Hydroxybutane-1,2,4-tricarboxylate; (R)-2-Ethylmalate; alpha-Isopropylmalate; Acetylenedicarboxylate; (R)-S-Lactoylglutathione; 2-Hydroxyethylenedicarboxylate; 2-(alpha-Hydroxyethyl)thiamine diphosphate; Acetyl adenylate; 2-Propylmalate; Enzyme N6-(lipoyl)lysine; Enzyme N6-(dihydrolipoyl)lysine; [Dihydrolipoyllysine-residue acetyltransferase] S-acetyldihydrolipoyllysine

Name of this pathway: Pyruvate metabolism - Corynebacterium diphtheriae HC02
KEGG pathway cde00620
Class: Metabolism > Carbohydrate metabolism

## Modules complete in this genome
- Phosphate acetyltransferase-acetate kinase pathway, acetyl-CoA => acetate (M00579)
- CAM (Crassulacean acid metabolism), dark (M00168)
- Pyruvate oxidation, pyruvate => acetyl-CoA (M00307)

## Related pathways
- Glycolysis / Gluconeogenesis; Citrate cycle (TCA cycle); Fatty acid biosynthesis; Alanine, aspartate and glutamate metabolism; Glycine, serine and threonine metabolism; Valine, leucine and isoleucine biosynthesis; Lysine biosynthesis; Glyoxylate and dicarboxylate metabolism; Propanoate metabolism; Butanoate metabolism; Nicotinate and nicotinamide metabolism
